A KEGG organism pathway
Organism: Actinoplanes sp. N902-109 (Prokaryotes > Bacteria > Actinomycetota > Actinoplanes)
Genes are placed on KEGG's reference pathway by orthology. The organism may not use every step.

## Reactions
  OPC8-CoA => trans-2-Enoyl-OPC8-CoA. OPC8-CoA + FAD <=> trans-2-Enoyl-OPC8-CoA + FADH2 (R07888, EC 1.3.3.6). Catalysed by acyl-CoA oxidase: L083_3683.
  3-Oxo-OPC8-CoA => OPC6-CoA. OPC6-CoA + Acetyl-CoA <=> CoA + 3-Oxo-OPC8-CoA (R07891, EC 2.3.1.16). Catalysed by acetyl-CoA acyltransferase: fadA (L083_6675), L083_8095.
  OPC6-CoA => trans-2-Enoyl-OPC6-CoA. OPC6-CoA + FAD <=> trans-2-Enoyl-OPC6-CoA + FADH2 (R07892, EC 1.3.3.6). Catalysed by acyl-CoA oxidase: L083_3683.
  3-Oxo-OPC6-CoA => OPC4-CoA. OPC4-CoA + Acetyl-CoA <=> CoA + 3-Oxo-OPC6-CoA (R07895, EC 2.3.1.16). Catalysed by acetyl-CoA acyltransferase: fadA, L083_8095.
  OPC4-CoA => trans-2-Enoyl-OPC4-CoA. OPC4-CoA + FAD <=> trans-2-Enoyl-OPC4-CoA + FADH2 (R07896, EC 1.3.3.6). Catalysed by acyl-CoA oxidase: L083_3683.
  3-Oxo-OPC4-CoA => (+)-7-Isojasmonic acid CoA. (+)-7-Isojasmonic acid CoA + Acetyl-CoA <=> CoA + 3-Oxo-OPC4-CoA (R07899, EC 2.3.1.16). Catalysed by acetyl-CoA acyltransferase: fadA, L083_8095.

Name of this pathway: alpha-Linolenic acid metabolism - Actinoplanes sp. N902-109
KEGG pathway actn00592
Class: Metabolism > Lipid metabolism
